Amino sugar and nucleotide sugar metabolism - Rhodopseudomonas palustris CGA009
KEGG pathway rpa00520
Organism: Rhodopseudomonas palustris CGA009 (Prokaryotes > Bacteria > Alphaproteobacteria > Rhodopseudomonas)
Derived from the reference map by orthology, which does not show that the pathway is active here.
Class: Metabolism > Carbohydrate metabolism

## UDP-MurNAc biosynthesis, Fru-6P => UDP-MurNAc (module M00995, complete in this genome)
(1) D-Fructose 6-phosphate => D-Glucosamine 6-phosphate. L-Glutamine + D-Fructose 6-phosphate <=> L-Glutamate + D-Glucosamine 6-phosphate (R00768, EC 2.6.1.16). Catalysed by glutamine---fructose-6-phosphate transaminase (isomerizing): glmS (TX73_013785).
(2) D-Glucosamine 6-phosphate <=> alpha-D-Glucosamine 1-phosphate. alpha-D-Glucosamine 1-phosphate <=> D-Glucosamine 6-phosphate (R02060, EC 5.4.2.10). Catalysed by phosphoglucosamine mutase: glmM (TX73_022375).
(3) alpha-D-Glucosamine 1-phosphate => N-Acetyl-alpha-D-glucosamine 1-phosphate. Acetyl-CoA + alpha-D-Glucosamine 1-phosphate <=> CoA + N-Acetyl-alpha-D-glucosamine 1-phosphate (R05332, EC 2.3.1.157). Catalysed by bifunctional UDP-N-acetylglucosamine pyrophosphorylase / glucosamine-1-phosphate N-acetyltransferase: glmU (TX73_013780).
(4) N-Acetyl-alpha-D-glucosamine 1-phosphate => UDP-N-acetyl-alpha-D-glucosamine. UTP + N-Acetyl-alpha-D-glucosamine 1-phosphate <=> Diphosphate + UDP-N-acetyl-alpha-D-glucosamine (R00416, EC 2.7.7.23). Catalysed by bifunctional UDP-N-acetylglucosamine pyrophosphorylase / glucosamine-1-phosphate N-acetyltransferase: glmU.
(5) UDP-N-acetyl-alpha-D-glucosamine => UDP-N-acetyl-3-(1-carboxyvinyl)-D-glucosamine. Phosphoenolpyruvate + UDP-N-acetyl-alpha-D-glucosamine <=> UDP-N-acetyl-3-(1-carboxyvinyl)-D-glucosamine + Orthophosphate (R00660, EC 2.5.1.7). Catalysed by UDP-N-acetylglucosamine 1-carboxyvinyltransferase: murA (TX73_023550).
(6) UDP-N-acetyl-3-(1-carboxyvinyl)-D-glucosamine => UDP-N-acetylmuramate. UDP-N-acetylmuramate + NAD+ <=> UDP-N-acetyl-3-(1-carboxyvinyl)-D-glucosamine + NADH + H+ (R03191, EC 1.3.1.98). Catalysed by UDP-N-acetylmuramate dehydrogenase: murB (TX73_018285). Alternatively: UDP-N-acetylmuramate + NADP+ <=> UDP-N-acetyl-3-(1-carboxyvinyl)-D-glucosamine + NADPH + H+ (R03192, EC 1.3.1.98). Catalysed by UDP-N-acetylmuramate dehydrogenase: murB.

## GDP-Man biosynthesis, Fru-6P => GDP-Man (module M01000, complete in this genome)
(1) D-Fructose 6-phosphate <=> D-Mannose 6-phosphate. D-Mannose 6-phosphate <=> D-Fructose 6-phosphate (R00772, EC 5.3.1.8). Catalysed by mannose-1-phosphate guanylyltransferase / mannose-6-phosphate isomerase: TX73_017175.
(2) D-Mannose 6-phosphate <=> D-Mannose 1-phosphate (R01818, EC 5.4.2.8). Catalysed by phosphomannomutase / phosphoglucomutase: TX73_017170.
(3) D-Mannose 1-phosphate <=> GDP-mannose. GTP + D-Mannose 1-phosphate <=> Diphosphate + GDP-mannose (R00885, EC 2.7.7.13). Catalysed by mannose-1-phosphate guanylyltransferase: TX73_020315; mannose-1-phosphate guanylyltransferase / mannose-6-phosphate isomerase: TX73_017175.

## UDP-GlcA/GalA biosynthesis, UDP-Glc => UDP-GlcA => UDP-GalA (module M00999, complete in this genome)
(1) UDP-glucose => UDP-glucuronate. UDP-glucose + H2O + 2 NAD+ <=> UDP-glucuronate + 2 NADH + 2 H+ (R00286, EC 1.1.1.22). Catalysed by UDPglucose 6-dehydrogenase: TX73_020820.
(2) UDP-glucuronate <=> UDP-D-galacturonate (R01385, EC 5.1.3.6). Catalysed by UDP-glucuronate 4-epimerase: TX73_020625.

## UDP-MurNAc biosynthesis, anhMurNAc => UDP-MurNAc (module M00996, partly present)
(1) 1,6-Anhydro-N-acetyl-beta-muramate => N-Acetylmuramic acid 6-phosphate. ATP + 1,6-Anhydro-N-acetyl-beta-muramate + H2O <=> ADP + N-Acetylmuramic acid 6-phosphate (R12755, EC 2.7.1.170). Catalysed by anhydro-N-acetylmuramic acid kinase: TX73_012725.
(2) N-Acetylmuramic acid 6-phosphate => N-Acetylmuramate. Reaction R11785. No gene is listed for this step.
(3) N-Acetylmuramate => N-Acetylmuramic acid alpha-1-phosphate. N-Acetylmuramate + ATP <=> N-Acetylmuramic acid alpha-1-phosphate + ADP (R11024, EC 2.7.1.221). Catalysed by N-acetylmuramate 1-kinase: TX73_000405.
(4) N-Acetylmuramic acid alpha-1-phosphate => UDP-N-acetylmuramate. N-Acetylmuramic acid alpha-1-phosphate + UTP <=> UDP-N-acetylmuramate + Diphosphate (R11025, EC 2.7.7.99). Catalysed by N-acetyl-alpha-D-muramate 1-phosphate uridylyltransferase: TX73_000395.

## UDP-Glc biosynthesis, Glc => UDP-Glc (module M00549, partly present)
(1) alpha-D-Glucose => alpha-D-Glucose 6-phosphate. Reaction R01786 or R02189. No gene is listed for this step.
(2) alpha-D-Glucose 6-phosphate <=> D-Glucose 1-phosphate. D-Glucose 1-phosphate <=> alpha-D-Glucose 6-phosphate (R00959, EC 5.4.2.2). Catalysed by phosphoglucomutase: pgm (TX73_007630); phosphomannomutase / phosphoglucomutase: TX73_017170.
(3) D-Glucose 1-phosphate <=> UDP-glucose. UTP + D-Glucose 1-phosphate <=> Diphosphate + UDP-glucose (R00289, EC 2.7.7.9). Catalysed by UTP--glucose-1-phosphate uridylyltransferase: galU (TX73_004570).

## Further reactions
UDP-glucuronate => UDP-D-xylose. UDP-glucuronate <=> UDP-D-xylose + CO2 (R01384, EC 4.1.1.35). Catalysed by UDP-glucuronate decarboxylase: TX73_000900.
UDP-glucose <=> UDP-alpha-D-galactose (R00291, EC 5.1.3.2). Catalysed by UDP-glucose 4-epimerase: galE (TX73_020675), galE (TX73_023800).
N-Acetyl-D-glucosamine => N-Acetyl-alpha-D-glucosamine 1-phosphate. N-Acetyl-D-glucosamine + ATP <=> N-Acetyl-alpha-D-glucosamine 1-phosphate + ADP (R08968, EC 2.7.1.162, 2.7.1.-). Catalysed by N-acetylmuramate 1-kinase: TX73_000405.
Chitobiose => N-Acetyl-D-glucosamine. Chitobiose + H2O <=> 2 N-Acetyl-D-glucosamine (R00022, EC 3.2.1.52). Catalysed by beta-N-acetylhexosaminidase: nagZ (TX73_014770).
alpha-D-Glucose 6-phosphate <=> beta-D-Fructose 6-phosphate (R02740, EC 5.3.1.9). Catalysed by transaldolase / glucose-6-phosphate isomerase: TX73_018835.
alpha-D-Glucose 6-phosphate <=> D-Fructose 6-phosphate (R13199, EC 5.3.1.9). Catalysed by transaldolase / glucose-6-phosphate isomerase: TX73_018835.
D-Glucose 1-phosphate <=> ADP-glucose. ATP + D-Glucose 1-phosphate <=> Diphosphate + ADP-glucose (R00948, EC 2.7.7.27). Catalysed by glucose-1-phosphate adenylyltransferase: glgC (TX73_001980).
D-Glucose 1-phosphate <=> CDP-glucose. CTP + D-Glucose 1-phosphate <=> Diphosphate + CDP-glucose (R00956, EC 2.7.7.33). Catalysed by glucose-1-phosphate cytidylyltransferase: rfbF (TX73_020975).
D-Glucose 1-phosphate => dTDP-glucose. dTTP + D-Glucose 1-phosphate <=> Diphosphate + dTDP-glucose (R02328, EC 2.7.7.24). Catalysed by glucose-1-phosphate thymidylyltransferase: rfbA (TX73_000620).
D-Mannose => D-Mannose 6-phosphate. Protein N(pi)-phospho-L-histidine + D-Mannose <=> Protein histidine + D-Mannose 6-phosphate (R02630, EC 2.7.1.191). Catalysed by mannose PTS system EIIA component: TX73_001840.

## Compounds on the reference map, across all species
UDP-glucose; D-Glucose; UDP-N-acetyl-alpha-D-glucosamine; UDP-alpha-D-galactose; D-Fructose 6-phosphate; D-Fructose; GDP-mannose; D-Glucose 1-phosphate; CMP-N-acetylneuraminate; N-Acetyl-D-glucosamine; D-Mannose; UDP-glucuronate; D-Xylose; UDP-D-xylose; D-Glucuronate; UDP-N-acetyl-D-galactosamine; D-Arabinose; L-Arabinose; alpha-D-Glucose; N-Acetylneuraminate; D-Mannose 6-phosphate; GDP-L-fucose; D-Glucosamine; D-Galacturonate; D-Glucosamine 6-phosphate; N-Acetyl-D-glucosamine 6-phosphate; GDP-glucose; alpha-D-Galactose 1-phosphate; Chitin; ADP-glucose; CDP-glucose; UDP-D-galacturonate; D-Mannose 1-phosphate; N-Acetyl-D-mannosamine; alpha-D-Glucose 6-phosphate; Pectin; Chitosan; UDP-L-arabinose; GDP-D-mannuronate; alpha-D-Galactose; Ferricytochrome b5; Ferrocytochrome b5; L-Fucose; UDP-N-acetylmuramate; N-Acetyl-D-galactosamine; UDP-N-acetyl-D-mannosamine; CDP-4-dehydro-6-deoxy-D-glucose; GDP-4-dehydro-6-deoxy-D-mannose; UDP-apiose; Chitobiose; CDP-abequose; UDP-L-rhamnose; GDP-L-galactose; 1,4-beta-D-Xylan; Arabinan; N-Acetylmuramate; GDP-6-deoxy-D-talose; L-Fucose 1-phosphate; GDP-6-deoxy-D-mannose; N-Glycoloyl-neuraminate; CDP-3,6-dideoxy-D-glucose; CDP-3,6-dideoxy-D-mannose; CMP-N-glycoloylneuraminate; UDP-alpha-D-galactofuranose; beta-L-Arabinose 1-phosphate; 1-Phospho-alpha-D-galacturonate; UDP-4-dehydro-6-deoxy-D-glucose; N-Acetyl-D-mannosamine 6-phosphate; CDP-4-dehydro-3,6-dideoxy-D-glucose; N-Acetyl-alpha-D-glucosamine 1-phosphate; UDP-N-acetyl-2-amino-2-deoxy-D-glucuronate; UDP-2-acetamido-4-dehydro-2,6-dideoxyglucose; UDP-2-acetamido-4-amino-2,4,6-trideoxy-alpha-D-glucose; UDP-N-acetyl-3-(1-carboxyvinyl)-D-glucosamine; D-Glucuronate 1-phosphate; D-Glucosaminide; alpha-D-Glucosamine 1-phosphate; UDP-N-acetyl-D-mannosaminouronate; N-Acetylneuraminate 9-phosphate; D-Galactosamine 6-phosphate; UDP-6-sulfoquinovose; UDP-N-acetyl-D-galactosaminuronic acid; GDP-L-gulose; UDP-L-Ara4N; UDP-L-Ara4FN; UDP-L-Ara4O; Undecaprenyl phosphate alpha-L-Ara4FN; Undecaprenyl phosphate alpha-L-Ara4N; alpha-D-Arabinopyranose 1-phosphate; N-Acetylmuramic acid 6-phosphate; GDP-D-arabinopyranose; CDP-4-dehydro-3,6-dideoxy-D-glucose epimer; CDP-ascarylose; UDP-4-keto-rhamnose; N-Acetyl-alpha-D-galactosamine 1-phosphate; UDP-L-arabinofuranose; UDP-2,3-diacetamido-2,3-dideoxy-alpha-D-glucuronate; UDP-2,3-diacetamido-2,3-dideoxy-alpha-D-mannuronate; 1,6-Anhydro-N-acetyl-beta-muramate; UDP-2-acetamido-2,6-dideoxy-beta-L-arabino-hexos-4-ulose; UDP-4-amino-4,6-dideoxy-N-acetyl-beta-L-altrosamine; UDP-2,4-bis(acetamido)-2,4,6-trideoxy-beta-L-altropyranose; 2,4-Bis(acetamido)-2,4,6-trideoxy-beta-L-altropyranose; Pseudaminic acid; CMP-pseudaminic acid; UDP-N,N'-diacetylbacillosamine; UDP-2-acetamido-3-amino-2,3-dideoxy-alpha-D-glucuronate; UDP-2-acetamido-2-deoxy-alpha-D-ribo-hex-3-uluronate; N,N'-Diacetyllegionaminate; CMP-N,N'-diacetyllegionaminate; 2,4-Diacetamido-2,4,6-trideoxy-D-mannopyranose; GDP-4-amino-4,6-dideoxy-alpha-D-mannose; GDP-4-acetamido-4,6-dideoxy-alpha-D-mannose; 3-Deoxy-D-glycero-D-galacto-non-2-ulopyranosonate; N-Acetylmuramic acid alpha-1-phosphate; 3-Deoxy-D-glycero-D-galacto-non-2-ulopyranosonate 9-phosphate; CMP-3-deoxy-D-glycero-D-galacto-non-2-ulopyranosonate; alpha-D-Galactosamine 1-phosphate

## Modules complete in this genome
UDP-GlcNAc biosynthesis, prokaryotes, Fru-6P => UDP-GlcNAc (M00909)
UDP-MurNAc biosynthesis, Fru-6P => UDP-MurNAc (M00995)
UDP-GlcA/GalA biosynthesis, UDP-Glc => UDP-GlcA => UDP-GalA (M00999)
GDP-Man biosynthesis, Fru-6P => GDP-Man (M01000)

## Related pathways
Glycolysis / Gluconeogenesis; Pentose and glucuronate interconversions; Fructose and mannose metabolism; Galactose metabolism; Ascorbate and aldarate metabolism; Starch and sucrose metabolism; Polyketide sugar unit biosynthesis; Acarbose and validamycin biosynthesis; Lipopolysaccharide biosynthesis; Peptidoglycan biosynthesis
